S-adenosyl-L-methionine salvage I in Nostoc punctiforme
Subsystem of Nostoc-punctiforme (paromita98/RECONSTRUCTION-OF-GENOME-SCALE-METABOLIC-MODEL), a genome-scale metabolic model of Nostoc punctiforme. It holds 4 reactions and 2 genes.

reaction | equation | compartment | EC | gene rule | PMID
rxn03052_c0: 5-Methyltetrahydropteroyltri-L-glutamate:L-homocysteine S-methyltransferase | Homocysteine + 5-Methyltetrahydropteroyltri-L-glutamate -> L-Methionine + Tetrahydropteroyltri-L-glutamate | cytosol | 2.1.1.14 | - | -
rxn00126_c0: ATP:L-methionine S-adenosyltransferase | H2O + ATP + L-Methionine -> PPi + Phosphate + H+ + S-Adenosyl-L-methionine | cytosol | 2.5.1.6, 2.4.2.13 | NC_010628_1_3412992_3414215 | -
rxn16206_c0: 5-methyltetrahydropteroyltri-L-glutamate:L-selenohomocysteine Se-methyltransferase | 5-Methyltetrahydropteroyltri-L-glutamate + Selenohomocysteine <-> Tetrahydropteroyltri-L-glutamate + Selenomethionine | cytosol | 2.1.1.13 | NC_010628_1_99053_102535 | -
rxn03264_c0: ATP:L-selenomethione S-adenosyltransferase | H2O + ATP + Selenomethionine -> PPi + Phosphate + H+ + Se-Adenosylselenomethionine | cytosol | 2.5.1.6, 2.4.2.13 | NC_010628_1_3412992_3414215 | -

Genes: NC_010628_1_3412992_3414215, NC_010628_1_99053_102535